Path2Models BMID000000142367: Carbon fixation in photosynthetic organisms
Organism: Escherichia coli O18:K1:H7 (strain IHE3034 / ExPEC)
20 reactions and 53 genes.
The model assigns no subsystems; reactions are grouped by the KEGG pathway of their KEGG reaction, so a group may be only a fragment of its pathway. Arrows are two-way because the pipeline did not curate directions.

- D-fructofuranose 1,6-bisphosphate(4-) ⇌ D-glyceraldehyde 3-phosphate + glycerone phosphate in the intracellular. D-fructose-1,6-bisphosphate D-glyceraldehyde-3-phosphate-lyase (glycerone-phosphate-forming) (EC 4.1.2.13), encoded by ECOK1_2326 or ECOK1_3308 or ECOK1_4100 or ECOK1_4101 or MetaCyc_GI9T_1892_MONOMER or MetaCyc_GI9T_3915_MONOMER or MetaCyc_GI9T_4099_MONOMER or MetaCyc_GI9T_2327_MONOMER or MetaCyc_GI9T_3306_MONOMER or MetaCyc_GI9T_4098_MONOMER. KEGG R01068, R01070.
- H(+) + NADH(2-) + 3-phosphonato-D-glyceroyl phosphate(4-) ⇌ D-glyceraldehyde 3-phosphate + NAD(+) + phosphate in the intracellular. D-glyceraldehyde-3-phosphate:NAD+ oxidoreductase (phosphorylating) (EC 1.2.1.12, 1.2.1.13, 1.2.1.59), encoded by ECOK1_1582 or ECOK1_1898 or MetaCyc_GI9T_1582_MONOMER or MetaCyc_GI9T_1898_MONOMER. KEGG R01061.
- glycerone phosphate ⇌ D-glyceraldehyde 3-phosphate in the intracellular. D-glyceraldehyde-3-phosphate aldose-ketose-isomerase (EC 5.3.1.1), encoded by ECOK1_4387 or MetaCyc_GI9T_4385_MONOMER. KEGG R01015.
- sedoheptulose 7-phosphate(2-) + D-glyceraldehyde 3-phosphate ⇌ D-xylulose 5-phosphate(2-) + D-ribose 5-phosphate in the intracellular. Sedoheptulose-7-phosphate:D-glyceraldehyde-3-phosphate glycolaldehyde transferase (EC 2.2.1.1), encoded by ECOK1_2771 or ECOK1_3323 or ECOK1_4284 or MetaCyc_GI9T_2771_MONOMER or MetaCyc_GI9T_3321_MONOMER or MetaCyc_GI9T_4282_MONOMER. KEGG R01641.
- D-ribulose 5-phosphate(2-) ⇌ D-ribose 5-phosphate in the intracellular. D-ribose-5-phosphate aldose-ketose-isomerase (EC 5.3.1.20, 5.3.1.6), encoded by ECOK1_3300 or ECOK1_4603 or MetaCyc_GI9T_3298_MONOMER or MetaCyc_GI9T_4601_MONOMER. KEGG R01056.
- D-xylulose 5-phosphate(2-) ⇌ D-ribulose 5-phosphate(2-) in the intracellular. D-Ribulose-5-phosphate 3-epimerase (EC 5.1.3.1), encoded by ECOK1_3799 or MetaCyc_GI9T_3797_MONOMER or MetaCyc_GI9T_4596_MONOMER. KEGG R01529.
- H(+) + D-ribulose 1,5-bisphosphate(4-) + ADP ⇌ D-ribulose 5-phosphate(2-) + ATP in the intracellular. ATP:D-ribulose-5-phosphate 1-phosphotransferase (EC 2.7.1.19), encoded by ECOK1_3775 or MetaCyc_GI9T_3773_MONOMER. KEGG R01523.
- D-xylulose 5-phosphate(2-) + D-erythrose 4-phosphate(2-) ⇌ D-glyceraldehyde 3-phosphate + beta-D-fructofuranose 6-phosphate(2-) in the intracellular. D-Fructose 6-phosphate:D-glyceraldehyde-3-phosphate glycolaldehyde transferase (EC 2.2.1.1), encoded by ECOK1_2771 or ECOK1_3323 or ECOK1_4284 or MetaCyc_GI9T_2771_MONOMER or MetaCyc_GI9T_3321_MONOMER or MetaCyc_GI9T_4282_MONOMER. KEGG R01067, R01830.
- H(+) + 3-phosphonato-D-glyceroyl phosphate(4-) + NADPH ⇌ NADP(+) + D-glyceraldehyde 3-phosphate + phosphate in the intracellular. D-glyceraldehyde-3-phosphate:NADP+ oxidoreductase (phosphorylating) (EC 1.2.1.13, 1.2.1.59), encoded by ECOK1_1582 or ECOK1_1898. KEGG R01063.
- CO(2) + pyruvate + NADPH ⇌ NADP(+) + (S)-malate in the intracellular. (S)-Malate:NADP+ oxidoreductase(oxaloacetate-decarboxylating) (EC 1.1.1.38, 1.1.1.39, 1.1.1.40, 4.1.1.3), encoded by ECOK1_2769 or MetaCyc_GI9T_804_MONOMER or MetaCyc_GI9T_4551_MONOMER or MetaCyc_GI9T_2769_MONOMER. KEGG R00216.
- H(+) + NADH(2-) + oxaloacetate ⇌ NAD(+) + (S)-malate in the intracellular. (S)-malate:NAD+ oxidoreductase (EC 1.1.1.299, 1.1.1.37, 1.1.1.38), encoded by ECOK1_3649 or MetaCyc_GI9T_3647_MONOMER. KEGG R00342.
- NAD(+) + (S)-malate ⇌ NADH(2-) + CO(2) + pyruvate in the intracellular. (S)-malate:NAD+ oxidoreductase (decarboxylating) (EC 1.1.1.38, 1.1.1.39, 1.1.1.40, 4.1.1.3), encoded by ECOK1_1636 or ECOK1_2769 or MetaCyc_GI9T_804_MONOMER or MetaCyc_GI9T_4551_MONOMER or MetaCyc_GI9T_1636_MONOMER. KEGG R00214.
- CO(2) + ADP + phosphoenolpyruvate ⇌ ATP + oxaloacetate in the intracellular. ATP:oxaloacetate carboxy-lyase (transphosphorylating;phosphoenolpyruvate-forming) (EC 4.1.1.49), encoded by ECOK1_3817 or ECOK1_4428 or MetaCyc_GI9T_3815_MONOMER. KEGG R00341.
- H(+) + oxaloacetate + phosphate ⇌ CO(2) + H2O + phosphoenolpyruvate in the intracellular. phosphate:oxaloacetate carboxy-lyase (adding phosphate;phosphoenolpyruvate-forming) (EC 4.1.1.31), encoded by ECOK1_4428 or ECOK1_3817. KEGG R00345.
- H(+) + oxaloacetate + NADPH ⇌ NADP(+) + (S)-malate in the intracellular. (S)-malate:NADP+ oxidoreductase (EC 1.1.1.299, 1.1.1.82), encoded by ECOK1_3649 or MetaCyc_GI9T_804_MONOMER or MetaCyc_GI9T_4551_MONOMER. KEGG R00343.
- oxaloacetate + L-glutamate ⇌ 2-oxoglutarate + L-aspartate(1-) in the intracellular. L-Aspartate:2-oxoglutarate aminotransferase (EC 2.6.1.1), encoded by ECOK1_2523 or MetaCyc_GI9T_995_MONOMER. KEGG R00355.
- pyruvate + L-glutamate ⇌ 2-oxoglutarate + L-alanine zwitterion in the intracellular. L-Alanine:2-oxoglutarate aminotransferase (EC 2.6.1.2), encoded by ECOK1_2523. KEGG R00258.
- H2O + D-fructofuranose 1,6-bisphosphate(4-) ⇌ beta-D-fructofuranose 6-phosphate(2-) + phosphate in the intracellular. D-Fructose-1,6-bisphosphate 1-phosphohydrolase (EC 3.1.3.11), encoded by ECOK1_4393 or ECOK1_4747 or ECOK1_1844 or ECOK1_4384 or MetaCyc_GI9T_767_MONOMER or MetaCyc_GI9T_4391_MONOMER or MetaCyc_GI9T_4745_MONOMER. KEGG R00762, R04780.
- D-erythrose 4-phosphate(2-) + glycerone phosphate ⇌ sedoheptulose 1,7-bisphosphate(4-) in the intracellular. Sedoheptulose 1,7-bisphosphate D-glyceraldehyde-3-phosphate-lyase (EC 4.1.2.-, 4.1.2.13), encoded by ECOK1_2326 or ECOK1_3308 or ECOK1_4100 or ECOK1_4101. KEGG R01829.
- 3-phosphonato-D-glyceroyl phosphate(4-) + ADP ⇌ 3-phospho-D-glycerate + ATP in the intracellular. ATP:3-phospho-D-glycerate 1-phosphotransferase (EC 2.7.2.3), encoded by ECOK1_3309 or MetaCyc_GI9T_3307_MONOMER. KEGG R01512.

Genes: ECOK1_2326, ECOK1_3308, ECOK1_4100, ECOK1_4101, MetaCyc_GI9T_1892_MONOMER, MetaCyc_GI9T_3915_MONOMER, MetaCyc_GI9T_4099_MONOMER, MetaCyc_GI9T_2327_MONOMER, MetaCyc_GI9T_3306_MONOMER, MetaCyc_GI9T_4098_MONOMER, ECOK1_1582, ECOK1_1898, MetaCyc_GI9T_1582_MONOMER, MetaCyc_GI9T_1898_MONOMER, ECOK1_4387, MetaCyc_GI9T_4385_MONOMER, ECOK1_4393, ECOK1_4747, ECOK1_1844, ECOK1_4384, MetaCyc_GI9T_767_MONOMER, MetaCyc_GI9T_4391_MONOMER, MetaCyc_GI9T_4745_MONOMER, ECOK1_3309, MetaCyc_GI9T_3307_MONOMER, ECOK1_3817, ECOK1_4428, MetaCyc_GI9T_3815_MONOMER, ECOK1_3649, MetaCyc_GI9T_3647_MONOMER, ECOK1_2771, ECOK1_3323, ECOK1_4284, MetaCyc_GI9T_2771_MONOMER, MetaCyc_GI9T_3321_MONOMER, MetaCyc_GI9T_4282_MONOMER, ECOK1_3300, ECOK1_4603, MetaCyc_GI9T_3298_MONOMER, MetaCyc_GI9T_4601_MONOMER, ECOK1_3799, MetaCyc_GI9T_3797_MONOMER, MetaCyc_GI9T_4596_MONOMER, ECOK1_2523, ECOK1_1636, ECOK1_2769, MetaCyc_GI9T_804_MONOMER, MetaCyc_GI9T_4551_MONOMER, MetaCyc_GI9T_1636_MONOMER, MetaCyc_GI9T_2769_MONOMER, ECOK1_3775, MetaCyc_GI9T_3773_MONOMER, MetaCyc_GI9T_995_MONOMER